One subsystem of SGB_006 (petemeng/metagenomics-best-practices), a genome-scale metabolic model of an organism or community that the file does not name: 4 reactions and 5 genes.

- 2 5-Aminolevulinate -> 2 H2O + H+ + Porphobilinogen in the cytosol. 5-aminolevulinate hydro-lyase (adding 5-aminolevulinate and cyclizing; porphobilinogen-forming) (EC 4.2.1.24), encoded by SGB_006__k141_14574_4 or SGB_006__k141_5663_2.
- 5-Aminolevulinate <-> L-Glutamate1-semialdehyde in the cytosol. (S)-4-Amino-5-oxopentanoate 4,5-aminomutase (EC 5.4.3.8), encoded by SGB_006__k141_8746_8.
- H+ + NADPH + L-Glutamyl-tRNA-Glu -> NADP + L-Glutamate1-semialdehyde + tRNA-Glu in the cytosol. L-glutamate-semialdehyde: NADP+ oxidoreductase(L-glutamyl-tRNA(Glu)-forming) (EC 1.2.1.70), encoded by SGB_006__k141_25885_3.
- ATP + L-Glutamate + tRNA-Glu -> PPi + H+ + AMP + L-Glutamyl-tRNA-Glu in the cytosol. L-Glutamate:tRNA(Glu) ligase (AMP-forming) (EC 6.1.1.17), encoded by SGB_006__k141_17416_1.

Subsystem: tetrapyrrole biosynthesis I (from glutamate)